One subsystem of GCA_900637515.1 (dienerlab/2026_strain_course), a genome-scale metabolic model of an organism or community that the file does not name: 47 reactions and 3 genes.

1. Ethanol:NAD+ oxidoreductase, EC 1.1.1.1
   NAD + Ethanol <=> H+ + NADH + Acetaldehyde  (cytosol)
   Genes: LR134375_1_1854

2. Acetaldehyde:NAD+ oxidoreductase, EC 1.2.1.3
   H2O + NAD + Acetaldehyde => 2 H+ + NADH + Acetate  (cytosol)
   Genes: LR134375_1_1434

3. Acetaldehyde:NADP+ oxidoreductase, EC 1.2.1.4
   H2O + NADP + Acetaldehyde => 2 H+ + NADPH + Acetate  (cytosol)
   Genes: LR134375_1_1434

4. 3-aminopropanal:NAD+ oxidoreductase, EC 1.2.1.3
   2 H+ + NADH + beta-Alanine <=> H2O + NAD + 3-Aminopropanal  (cytosol)
   Genes: LR134375_1_1434

5. Glycerol:NAD+ oxidoreductase, EC 1.1.1.21
   NAD + Glycerol <=> H+ + NADH + D-Glyceraldehyde  (cytosol)
   Genes: LR134375_1_1730 or LR134375_1_1854

6. Retinol:NAD+ oxidoreductase, EC 1.1.1.1
   NAD + Retinol <=> H+ + NADH + Retinal  (cytosol)
   Genes: LR134375_1_1854

7. (R)-Mevalonate:NAD+ oxidoreductase, EC 1.1.1.1
   NADH + Mevaldate => NAD + Mevalonic acid  (cytosol)
   Genes: LR134375_1_1854

8. Propane-1,3-diol:NAD+ 1-oxidoreductase, EC 1.1.1.1
   H+ + NADH + Propanal <=> NAD + Optal  (cytosol)
   Genes: LR134375_1_1854

9. Phenylethylalcohol:NAD+ oxidoreductase, EC 1.1.1.1
   NAD + 2-phenylethanol <=> H+ + NADH + alpha-Tolualdehyde  (cytosol)
   Genes: LR134375_1_1854

10. Phenylacetaldehyde:NAD+ oxidoreductase, EC 1.2.1.39
   H2O + NAD + alpha-Tolualdehyde <=> H+ + NADH + PACT  (cytosol)
   Genes: LR134375_1_1434

11. Aldehyde:NADP+ oxidoreductase, EC 1.2.1.5
   H2O + NADP + alpha-Tolualdehyde <=> H+ + NADPH + PACT  (cytosol)
   Genes: LR134375_1_1434

12. 3,4-Dihydroxyphenylacetaldehyde:NAD+ oxidoreductase, EC 1.2.1.3
   H2O + NAD + Protocatechuatealdehyde <=> 2 H+ + NADH + Homoprotocatechuate  (cytosol)
   Genes: LR134375_1_1434

13. 3,4-Dihydroxyphenylacetaldehyde:NADP+ oxidoreductase, EC 1.2.1.5
   H2O + NADP + Protocatechuatealdehyde <=> 2 H+ + NADPH + Homoprotocatechuate  (cytosol)
   Genes: LR134375_1_1434

14. 4-Hydroxyphenylethanol:NAD+ oxidoreductase, EC 1.1.1.1
   NAD + Tyrosol <=> H+ + NADH + 4-Hydroxyphenylacetaldehyde  (cytosol)
   Genes: LR134375_1_1854

15. 4-Hydroxyphenylacetaldehyde:NAD+ oxidoreductase, EC 1.2.1.29
   H2O + NAD + 4-Hydroxyphenylacetaldehyde <=> 2 H+ + NADH + 4-Hydroxyphenylacetate  (cytosol)
   Genes: LR134375_1_1434

16. 4-Hydroxyphenylacetaldehyde:NADP+ oxidoreductase, EC 1.2.1.5
   H2O + NADP + 4-Hydroxyphenylacetaldehyde <=> 2 H+ + NADPH + 4-Hydroxyphenylacetate  (cytosol)
   Genes: LR134375_1_1434

17. rxn03282, EC 1.1.1.1
   NAD + 5beta-Cholestane-3alpha,7alpha,26-triol <=> H+ + NADH + 3alpha,7alpha-Dihydroxy-5beta-cholestan-26-al  (cytosol)
   Genes: LR134375_1_1854

18. 3,4-Dihydroxyphenylethyleneglycol:NAD+ oxidoreductase, EC 1.1.1.1
   NAD + 3,4-Dihydroxyphenylethyleneglycol <=> H+ + NADH + 3,4-Dihydroxymandelaldehyde  (cytosol)
   Genes: LR134375_1_1854

19. 3,4-Dihydroxymandelaldehyde:NAD+ oxidoreductase, EC 1.2.1.3
   H2O + NAD + 3,4-Dihydroxymandelaldehyde <=> 2 H+ + NADH + Dihydroxymandelic acid  (cytosol)
   Genes: LR134375_1_1434

20. 3,4-Dihydroxymandelaldehyde:NADP+ oxidoreductase, EC 1.2.1.5
   H2O + NADP + 3,4-Dihydroxymandelaldehyde <=> 2 H+ + NADPH + Dihydroxymandelic acid  (cytosol)
   Genes: LR134375_1_1434

21. 3-Methoxy-4-hydroxyphenylacetaldehyde:NAD+ oxidoreductase, EC 1.2.1.5
   H2O + NAD + 3-Methoxy-4-hydroxyphenylacetaldehyde <=> 2 H+ + NADH + Homovanillate  (cytosol)
   Genes: LR134375_1_1434

22. 3-Methoxy-4-hydroxyphenylacetaldehyde:NADP+ oxidoreductase, EC 1.2.1.5
   H2O + NADP + 3-Methoxy-4-hydroxyphenylacetaldehyde <=> 2 H+ + NADPH + Homovanillate  (cytosol)
   Genes: LR134375_1_1434

23. 3-Methoxy-4-hydroxyphenylglycolaldehyde:NAD+ oxidoreductase, EC 1.2.1.3
   H2O + NAD + 3-Methoxy-4-hydroxyphenylglycolaldehyde <=> 2 H+ + NADH + Vanillylmandelic acid  (cytosol)
   Genes: LR134375_1_1434

24. 3-Methoxy-4-hydroxyphenylglycolaldehyde:NADP+ oxidoreductase, EC 1.2.1.5
   H2O + NADP + 3-Methoxy-4-hydroxyphenylglycolaldehyde <=> 2 H+ + NADPH + Vanillylmandelic acid  (cytosol)
   Genes: LR134375_1_1434

25. 3-Methylimidazole acetaldehyde:NAD+ oxidoreductase, EC 1.2.1.5
   H2O + NAD + Methylimidazoleacetaldehyde <=> 2 H+ + NADH + Methylimidazoleacetate  (cytosol)
   Genes: LR134375_1_1434

26. 3-Methylbutanol:NAD(P) oxidoreductase, EC 1.1.1.1
   NAD + Isoamyl alcohol <=> H+ + NADH + 3-Methylbutanal  (cytosol)
   Genes: LR134375_1_1854

27. 1-hydroxymethylnaphthalene:NAD+ oxidoreductase, EC 1.1.1.1
   NAD + 1-Naphthalenemethanol <=> H+ + NADH + 1-Naphthaldehyde  (cytosol)
   Genes: LR134375_1_1854

28. (2-naphthyl)methanol:NAD+ oxidoreductase, EC 1.1.1.1
   NAD + (2-Naphthyl)methanol <=> H+ + NADH + 2-Naphthaldehyde  (cytosol)
   Genes: LR134375_1_1854

29. Chloral:NAD(P)+ oxidoreductase, EC 1.2.1.5
   NAD + Chloral hydrate => 2 H+ + NADH + Trichloroacetate  (cytosol)
   Genes: LR134375_1_1434

30. Trichloroethanol:NAD+ oxidoreductase, EC 1.1.1.1
   H+ + NADH + Chloral hydrate => H2O + NAD + Trichloroethanol  (cytosol)
   Genes: LR134375_1_1854

31. aldehyde dehydrogenase [NAD(P)+], EC 1.2.1.5
   H2O + NAD + Butanal => 2 H+ + NADH + Butyrate  (cytosol)
   Genes: LR134375_1_1434

32. aldehyde dehydrogenase (indole-3-acetaldehyde, NADP), mitochondrial, EC 1.2.1.5
   H2O + NADP + Indoleacetaldehyde <=> 2 H+ + NADPH + Indoleacetate  (cytosol)
   Genes: LR134375_1_1434

33. aldehyde dehydrogenase [NAD(P)+], EC 1.2.1.5
   H2O + NAD + Decanal <=> 2 H+ + NADH + Decanoate  (cytosol)
   Genes: LR134375_1_1434

34. aldehyde dehydrogenase [NAD(P)+], EC 1.2.1.5
   H2O + NAD + Dodecanal <=> 2 H+ + NADH + ddca  (cytosol)
   Genes: LR134375_1_1434

35. aldehyde dehydrogenase [NAD(P)+], EC 1.2.1.5
   H2O + NAD + tetradecanal <=> 2 H+ + NADH + Myristic acid  (cytosol)
   Genes: LR134375_1_1434

36. aldehyde dehydrogenase [NAD(P)+], EC 1.2.1.5
   H2O + NAD + pentanal <=> 2 H+ + NADH + Valerate  (cytosol)
   Genes: LR134375_1_1434

37. aldehyde dehydrogenase [NAD(P)+], EC 1.2.1.5
   H2O + NAD + hexanal <=> 2 H+ + NADH + Hexanoate  (cytosol)
   Genes: LR134375_1_1434

38. aldehyde dehydrogenase [NAD(P)+], EC 1.2.1.5
   H2O + NAD + Heptanal <=> 2 H+ + NADH + HPA  (cytosol)
   Genes: LR134375_1_1434

39. aldehyde dehydrogenase [NAD(P)+], EC 1.2.1.5
   H2O + NAD + nonanal <=> 2 H+ + NADH + Nonanoate  (cytosol)
   Genes: LR134375_1_1434

40. alcophosphamide:NAD+ oxidoreductase, EC 1.1.1.1
   H+ + NADH + Aldophosphamide <=> NAD + Alcophosphamide  (cytosol)
   Genes: LR134375_1_1854

41. carboxyphosphamide:NAD+ oxidoreductase, EC 1.2.1.5
   H2O + NAD + Aldophosphamide <=> 2 H+ + NADH + Carboxyphosphamide  (cytosol)
   Genes: LR134375_1_1434

42. carboxyphosphamide:NADP+ oxidoreductase, EC 1.2.1.5
   H2O + NADP + Aldophosphamide <=> 2 H+ + NADPH + Carboxyphosphamide  (cytosol)
   Genes: LR134375_1_1434

43. 2-phenyl-1,3-propanediol monocarbamate:NAD+ oxidoreductase, EC 1.1.1.1
   NAD + 2-Phenyl-1,3-propanediol monocarbamate <=> H+ + NADH + 3-Carbamoyl-2-phenylpropionaldehyde  (cytosol)
   Genes: LR134375_1_1854

44. 3-carbamoyl-2-phenylpropionaldehyde:NAD+ oxidoreductase, EC 1.2.1.5
   H2O + NAD + 3-Carbamoyl-2-phenylpropionaldehyde <=> 2 H+ + NADH + 3-Carbamoyl-2-phenylpropionic acid  (cytosol)
   Genes: LR134375_1_1434

45. 4-hydroxy-5-phenyltetrahydro-1,3-oxazin-2-one:NAD+ oxidoreductase, EC 1.1.1.1
   NAD + 4-Hydroxy-5-phenyltetrahydro-1,3-oxazin-2-one <=> H+ + NADH + 5-Phenyl-1,3-oxazinane-2,4-dione  (cytosol)
   Genes: LR134375_1_1854

46. trans-3-Chloro-2-propene-1-ol:NAD+ oxidoreductase, EC 1.1.1.1
   NAD + trans-3-Chloro-2-propene-1-ol <=> H+ + NADH + 3-Chloroallyl aldehyde  (cytosol)
   Genes: LR134375_1_1854

47. cis-3-Chloro-2-propene-1-ol:NAD+ oxidoreductase, EC 1.1.1.1
   NAD + cis-3-Chloro-2-propene-1-ol <=> H+ + NADH + cis-3-Chloroallyl aldehyde  (cytosol)
   Genes: LR134375_1_1854

Subsystem: L-tryptophan degradation V (side chain pathway)